Naphthalene degradation in Mycobacterium abscessus 4S 0726 RB
Subsystem of AGORA2 Mycobacterium abscessus 4S 0726 RB, a genome-scale metabolic model of Mycobacterium abscessus 4S 0726 RB, version 2.01. It holds 3 reactions and 4 genes.
Reactions are grouped by the subsystem they have in other AGORA2 strains.

1. salicylate,NADH:oxygen oxidoreductase, EC 1.14.13.1
   4-Hydroxymethylsalicylate + 2 H+ + NADH + O2 => 4-Hydroxymethylcatechol + CO2 + H2O + NAD+  (cytoplasm)
   Genes: HK00_RS01125 or HK00_RS10535 or HK00_RS02365 or HK00_RS15820

2. salicylate,NADH:oxygen oxidoreductase, EC 1.14.13.1
   2 H+ + m-Cresotic acid + NADH + O2 => 4-Methylcatechol + CO2 + H2O + NAD+  (cytoplasm)
   Genes: HK00_RS10535 or HK00_RS02365 or HK00_RS15820 or HK00_RS01125

3. salicylate,NADH:oxygen oxidoreductase, EC 1.14.13.1
   3-Methylsalicylate + 2 H+ + NADH + O2 => 3-Methylcatechol + CO2 + H2O + NAD+  (cytoplasm)
   Genes: HK00_RS02365 or HK00_RS15820 or HK00_RS10535 or HK00_RS01125